Vitamin B6 metabolism in an organism or community that the file does not name
Subsystem of AAA028G02_SEED_model (joshamilton/Hamilton_acI_2017), a genome-scale metabolic model of an organism or community that the file does not name. It holds 6 reactions and 6 genes.
The model file names no subsystems; reactions are grouped by the subsystem or pathway that their identifiers have in BiGG, VMH, KEGG or MetaCyc, so a group may be only a fragment of its pathway.

- H2O + 4-(Phosphonooxy)-threonine => 4-Hydroxy-L-threonine + H+ + Phosphate in the cytosol_0. O-Phospho-4-hydroxy-L-threonine phospho-lyase (adding water) (EC 4.2.3.1), encoded by AAA028G02_CDS_2663.
- H2O + Pyridoxamine phosphate + O2 => Pyridoxal phosphate + NH3 + H2O2 in the cytosol_0. Pyridoxamine-5'-phosphate:oxygen oxidoreductase (deaminating) (EC 1.4.3.5), encoded by AAA028G02_CDS_2462 or AAA028G02_CDS_1837.
- D-Ribulose5-phosphate + Glyceraldehyde3-phosphate + L-Glutamine => 2 H+ + Pyridoxal phosphate + Phosphate + 3 H2O + L-Glutamate in the cytosol_0. rxn05144, encoded by AAA028G02_CDS_2242 or AAA028G02_CDS_2243.
- 4-(Phosphonooxy)-threonine + 2-Oxoglutarate <=> 2-Oxo-3-hydroxy-4-phosphobutanoate + L-Glutamate in the cytosol_0. O-Phospho-4-hydroxy-L-threonine:2-oxoglutarate aminotransferase (EC 2.6.1.52), encoded by AAA028G02_CDS_1838.
- O2 + Pyridoxine phosphate => Pyridoxal phosphate + H2O2 in the cytosol_0. Pyridoxine 5-phosphate:oxygen oxidoreductase (deaminating) (EC 1.4.3.5), encoded by AAA028G02_CDS_2462 or AAA028G02_CDS_1837.
- H+ + 2-Amino-3-oxo-4-phosphonooxybutyrate => CO2 + 3-Amino-2-oxopropyl phosphate in the cytosol_0. rxn05116, encoded by unknown gene.

Genes: AAA028G02_CDS_2663, AAA028G02_CDS_2462, AAA028G02_CDS_1837, AAA028G02_CDS_2242, AAA028G02_CDS_2243, AAA028G02_CDS_1838